A KEGG organism pathway
Organism: Vibrio cholerae O49 1154-74 (Prokaryotes > Bacteria > other Gammaproteobacteria > Vibrio)
Derived from the reference map by orthology, which does not show that the pathway is active here.

[Reaction sequence 1]
1. beta-D-Glucose 6-phosphate => D-Glucono-1,5-lactone 6-phosphate. beta-D-Glucose 6-phosphate + NADP+ <=> D-Glucono-1,5-lactone 6-phosphate + NADPH + H+ (R02736, EC 1.1.1.363, 1.1.1.49). Catalysed by glucose-6-phosphate 1-dehydrogenase: zwf (VAA049_2092). Alternatively: beta-D-Glucose 6-phosphate + NAD+ <=> D-Glucono-1,5-lactone 6-phosphate + NADH + H+ (R10907, EC 1.1.1.363). Catalysed by glucose-6-phosphate 1-dehydrogenase: zwf.
2. D-Glucono-1,5-lactone 6-phosphate => 6-Phospho-D-gluconate. D-Glucono-1,5-lactone 6-phosphate + H2O <=> 6-Phospho-D-gluconate (R02035, EC 3.1.1.31). Catalysed by 6-phosphogluconolactonase: VAA049_2091.
3. 6-Phospho-D-gluconate => D-Ribulose 5-phosphate. 6-Phospho-D-gluconate + NADP+ <=> D-Ribulose 5-phosphate + CO2 + NADPH + H+ (R01528, EC 1.1.1.44). Catalysed by 6-phosphogluconate dehydrogenase: gnd (VAA049_2090). Alternatively: 6-Phospho-D-gluconate + NAD+ <=> D-Ribulose 5-phosphate + CO2 + NADH + H+ (R10221, EC 1.1.1.343). Catalysed by 6-phosphogluconate dehydrogenase: gnd.
4. D-Ribulose 5-phosphate <=> D-Xylulose 5-phosphate (R01529, EC 5.1.3.1). Catalysed by ribulose-phosphate 3-epimerase: rpe (VAA049_273).
5. From the product of step 3: D-Ribulose 5-phosphate <=> D-Ribose 5-phosphate. D-Ribose 5-phosphate <=> D-Ribulose 5-phosphate (R01056, EC 5.3.1.6). Catalysed by ribose 5-phosphate isomerase A: rpiA (VAA049_417).
6. D-Ribose 5-phosphate + D-Xylulose 5-phosphate <=> Sedoheptulose 7-phosphate + D-Glyceraldehyde 3-phosphate. Sedoheptulose 7-phosphate + D-Glyceraldehyde 3-phosphate <=> D-Ribose 5-phosphate + D-Xylulose 5-phosphate (R01641, EC 2.2.1.1). Catalysed by transketolase: tkt (VAA049_2316), tkt (VAA049_3194).
7. Sedoheptulose 7-phosphate + D-Glyceraldehyde 3-phosphate <=> D-Erythrose 4-phosphate + D-Fructose 6-phosphate (R08575, EC 2.2.1.2). Catalysed by transaldolase: tal (VAA049_2317).
8. D-Erythrose 4-phosphate + D-Xylulose 5-phosphate <=> D-Fructose 6-phosphate + D-Glyceraldehyde 3-phosphate. D-Fructose 6-phosphate + D-Glyceraldehyde 3-phosphate <=> D-Erythrose 4-phosphate + D-Xylulose 5-phosphate (R01067, EC 2.2.1.1). Catalysed by transketolase: tkt.
9. D-Fructose 6-phosphate <=> alpha-D-Glucose 6-phosphate. alpha-D-Glucose 6-phosphate <=> D-Fructose 6-phosphate (R13199, EC 5.3.1.9). Catalysed by glucose-6-phosphate isomerase: VAA049_3311.
10. alpha-D-Glucose 6-phosphate <=> beta-D-Glucose 6-phosphate (R02739, EC 5.3.1.9). Catalysed by glucose-6-phosphate isomerase: VAA049_3311.

[Reaction sequence 2]
1. beta-D-Glucose 6-phosphate => D-Glucono-1,5-lactone 6-phosphate. Reaction R02736 (zwf), as in step 1 of reaction sequence 1.
2. D-Glucono-1,5-lactone 6-phosphate => 6-Phospho-D-gluconate. Reaction R02035 (VAA049_2091), as in step 2 of reaction sequence 1.
3. 6-Phospho-D-gluconate => 2-Dehydro-3-deoxy-6-phospho-D-gluconate. 6-Phospho-D-gluconate <=> 2-Dehydro-3-deoxy-6-phospho-D-gluconate + H2O (R02036, EC 4.2.1.12). Catalysed by phosphogluconate dehydratase: edd (VAA049_3409).
4. 2-Dehydro-3-deoxy-6-phospho-D-gluconate <=> D-Glyceraldehyde 3-phosphate + Pyruvate (R05605, EC 4.1.2.14). Catalysed by 2-dehydro-3-deoxyphosphogluconate aldolase / (4S)-4-hydroxy-2-oxoglutarate aldolase: eda (VAA049_3412).

[Reaction sequence 3 (genes listed for only part of it)]
1. D-Ribulose 5-phosphate + Formaldehyde <=> D-arabino-Hex-3-ulose 6-phosphate. Reaction R05338. No gene is listed for this step.
2. D-arabino-Hex-3-ulose 6-phosphate <=> D-Fructose 6-phosphate. Reaction R05339. No gene is listed for this step.
3. D-Fructose 6-phosphate => D-Fructose 1,6-bisphosphate. ATP + D-Fructose 6-phosphate <=> ADP + D-Fructose 1,6-bisphosphate (R00756, EC 2.7.1.11). Catalysed by 6-phosphofructokinase 1: pfkA (VAA049_216).
4. D-Fructose 1,6-bisphosphate <=> D-Glyceraldehyde 3-phosphate. D-Fructose 1,6-bisphosphate <=> Glycerone phosphate + D-Glyceraldehyde 3-phosphate (R01068, EC 4.1.2.13). Catalysed by fructose-bisphosphate aldolase, class II: fbaA (VAA049_3189).

[Further reactions]
- D-Ribose 5-phosphate <=> 5-Phospho-alpha-D-ribose 1-diphosphate. ATP + D-Ribose 5-phosphate <=> AMP + 5-Phospho-alpha-D-ribose 1-diphosphate (R01049, EC 2.7.6.1). Catalysed by ribose-phosphate pyrophosphokinase: prs (VAA049_709).
- D-Fructose 1,6-bisphosphate => D-Fructose 6-phosphate. D-Fructose 1,6-bisphosphate + H2O <=> D-Fructose 6-phosphate + Orthophosphate (R00762, EC 3.1.3.11). Catalysed by fructose-1,6-bisphosphatase II: glpX (VAA049_217); fructose-1,6-bisphosphatase I: VAA049_352.
- alpha-D-Glucose 6-phosphate <=> beta-D-Fructose 6-phosphate (R02740, EC 5.3.1.9). Catalysed by glucose-6-phosphate isomerase: VAA049_3311.
- D-Gluconic acid => 6-Phospho-D-gluconate. ATP + D-Gluconic acid <=> ADP + 6-Phospho-D-gluconate (R01737, EC 2.7.1.12). Catalysed by gluconokinase: VAA049_3410.
- D-Ribose <=> D-Ribose 5-phosphate. ATP + D-Ribose <=> ADP + D-Ribose 5-phosphate (R01051, EC 2.7.1.15). Catalysed by ribokinase: rbsK (VAA049_1778).
- alpha-D-Ribose 1-phosphate <=> D-Ribose 5-phosphate (R01057, EC 5.4.2.2, 5.4.2.7). Catalysed by phosphoglucomutase: pgm (VAA049_786); phosphopentomutase: deoB (VAA049_540).
- 2-Deoxy-D-ribose 1-phosphate <=> 2-Deoxy-D-ribose 5-phosphate (R02749, EC 5.4.2.7). Catalysed by phosphopentomutase: deoB.
- 2-Deoxy-D-ribose 5-phosphate <=> D-Glyceraldehyde 3-phosphate. 2-Deoxy-D-ribose 5-phosphate <=> D-Glyceraldehyde 3-phosphate + Acetaldehyde (R01066, EC 4.1.2.4). Catalysed by deoxyribose-phosphate aldolase: deoC (VAA049_538).
- Deoxyribose <=> 2-Deoxy-D-ribose 5-phosphate. 2-Deoxy-D-ribose 5-phosphate + ADP <=> Deoxyribose + ATP (R02750, EC 2.7.1.15). Catalysed by ribokinase: rbsK.

This pathway is Pentose phosphate pathway - Vibrio cholerae O49 1154-74.
KEGG pathway vcx00030
Class: Metabolism > Carbohydrate metabolism

[Modules complete in this genome]
- Pentose phosphate pathway (Pentose phosphate cycle) (M00004)
- PRPP biosynthesis, ribose-5P => PRPP (M00005)
- Pentose phosphate pathway, oxidative phase, glucose-6P => ribulose-5P (M00006)
- Pentose phosphate pathway, non-oxidative phase, fructose-6P => ribose-5P (M00007)
- Entner-Doudoroff pathway, glucose-6P => glyceraldehyde-3P + pyruvate (M00008)
